AGORA2 Streptococcus agalactiae SS1219: Ascorbate and aldarate metabolism
Organism: Streptococcus agalactiae SS1219
3 reactions and 5 genes.

1. L-ascorbate 6-phosphate lactonase (ASCBPL), EC 3.1.1.-
   L-ascorbate-6-phosphate + Water -> 3-keto-L-gulonate-6-phosphate + proton  (cytosol)
   Genes: GBS1219_RS05855

2. galactarate dehydratase (GALCTD), EC 4.2.1.42
   D-Galactarate -> 5-Dehydro-4-deoxy-D-glucarate + Water  (cytosol)
   Genes: GBS1219_RS09335 or GBS1219_RS04315 or WP_000134277.1

3. L-Gulono-1,4-lactone lactonohydrolase (LGCN14LACH)
   L-gulono-1,4-lactone + Water <-> L-gulonate + proton  (cytosol)
   Genes: WP_000240197.1

Genes: GBS1219_RS05855, GBS1219_RS09335, GBS1219_RS04315, WP_000134277.1, WP_000240197.1